Pathway: 2-Oxocarboxylic acid metabolism - Haloferax volcanii DS2
KEGG pathway hvo01210
Organism: Haloferax volcanii DS2 (Prokaryotes > Archaea > Methanobacteriota > Haloferax)
Projected from a reference pathway through KEGG orthologs, so not all of it need apply to this organism.
Class: Pathway map

2-Oxocarboxylic acids, also called 2-oxo acids and alpha-keto acids, are the most elementary set of metabolites that includes pyruvate (2-oxopropanoate), 2-oxobutanoate, oxaloacetate (2-oxosuccinate) and 2-oxoglutarate. This diagram illustrates the architecture of chain extension and modification reaction modules for 2-oxocarboxylic acids. The chain extension module RM001 is a tricarboxylic pathway where acetyl-CoA derived carbon is used to extend the chain length by one. The chain modification modules RM002 (including RM032) and RM033, together with a reductive amination step (RC00006 or RC00036), generate basic and branched-chain amino acids, respectively. The modification module RM030 is used in the biosynthesis of glucosinolates, a class of plant secondary metabolites, for conversion to oxime followed by addition of thio-glucose moiety. Furthermore, the chain extension from 2-oxoadipate to 2-oxosuberate is followed by coenzyme B biosynthesis in methonogenic archaea.

## Valine/isoleucine biosynthesis, pyruvate => valine / 2-oxobutanoate => isoleucine (module M00019, complete in this genome)
(1) Pyruvate => (S)-2-Acetolactate. (S)-2-Acetolactate + CO2 <=> 2 Pyruvate (R00226, EC 2.2.1.6). Catalysed by acetolactate synthase I/II/III large subunit: ilvB1 (HVO_1508), ilvB2 (HVO_A0529); acetolactate synthase I/III small subunit: ilvN (HVO_1507).
(2) (S)-2-Acetolactate <=> 3-Hydroxy-3-methyl-2-oxobutanoic acid (R05071, EC 1.1.1.86). Catalysed by ketol-acid reductoisomerase: ilvC (HVO_1506).
(3) 3-Hydroxy-3-methyl-2-oxobutanoic acid => (R)-2,3-Dihydroxy-3-methylbutanoate. (R)-2,3-Dihydroxy-3-methylbutanoate + NADP+ <=> 3-Hydroxy-3-methyl-2-oxobutanoic acid + NADPH + H+ (R04440, EC 1.1.1.86). Catalysed by ketol-acid reductoisomerase: ilvC.
* Alternative to steps 2-3: (S)-2-Acetolactate => (R)-2,3-Dihydroxy-3-methylbutanoate. (R)-2,3-Dihydroxy-3-methylbutanoate + NADP+ <=> (S)-2-Acetolactate + NADPH + H+ (R04439, EC 1.1.1.86). Catalysed by ketol-acid reductoisomerase: ilvC.
(4) (R)-2,3-Dihydroxy-3-methylbutanoate => 3-Methyl-2-oxobutanoic acid. (R)-2,3-Dihydroxy-3-methylbutanoate <=> 3-Methyl-2-oxobutanoic acid + H2O (R04441, EC 4.2.1.9). Catalysed by dihydroxy-acid dehydratase: ilvD (HVO_2646).
(5) 3-Methyl-2-oxobutanoic acid <=> L-Valine. L-Valine + 2-Oxoglutarate <=> 3-Methyl-2-oxobutanoic acid + L-Glutamate (R01214, EC 2.6.1.42). Catalysed by branched-chain amino acid aminotransferase: ilvE (HVO_0329), pabC (HVO_0708).
(6) New starting compound: 2-Oxobutanoate => (S)-2-Aceto-2-hydroxybutanoate. Pyruvate + 2-Oxobutanoate <=> (S)-2-Aceto-2-hydroxybutanoate + CO2 (R08648, EC 2.2.1.6). Catalysed by acetolactate synthase I/II/III large subunit: ilvB1, ilvB2; acetolactate synthase I/III small subunit: ilvN.
(7) (S)-2-Aceto-2-hydroxybutanoate <=> (R)-3-Hydroxy-3-methyl-2-oxopentanoate (R05069, EC 1.1.1.86). Catalysed by ketol-acid reductoisomerase: ilvC.
(8) (R)-3-Hydroxy-3-methyl-2-oxopentanoate => (R)-2,3-Dihydroxy-3-methylpentanoate. (R)-2,3-Dihydroxy-3-methylpentanoate + NADP+ <=> (R)-3-Hydroxy-3-methyl-2-oxopentanoate + NADPH + H+ (R05068, EC 1.1.1.86). Catalysed by ketol-acid reductoisomerase: ilvC.
(9) (R)-2,3-Dihydroxy-3-methylpentanoate => (S)-3-Methyl-2-oxopentanoic acid. (R)-2,3-Dihydroxy-3-methylpentanoate <=> (S)-3-Methyl-2-oxopentanoic acid + H2O (R05070, EC 4.2.1.9). Catalysed by dihydroxy-acid dehydratase: ilvD.
(10) (S)-3-Methyl-2-oxopentanoic acid <=> L-Isoleucine. L-Isoleucine + 2-Oxoglutarate <=> (S)-3-Methyl-2-oxopentanoic acid + L-Glutamate (R02199, EC 2.6.1.42). Catalysed by branched-chain amino acid aminotransferase: ilvE, pabC.

## Citrate cycle, first carbon oxidation, oxaloacetate => 2-oxoglutarate (module M00010, complete in this genome)
(1) Oxaloacetate + Acetyl-CoA => Citrate. Citrate + CoA <=> Acetyl-CoA + H2O + Oxaloacetate (R00351, EC 2.3.3.5). Catalysed by 2-methylcitrate synthase: citZ (HVO_0466).
(2) Citrate => Isocitrate. Citrate <=> cis-Aconitate + H2O (R01325, EC 4.2.1.3). Catalysed by aconitate hydratase A / 2-methylisocitrate dehydratase: citB2 (HVO_0541). Then: Isocitrate <=> cis-Aconitate + H2O (R01900, EC 4.2.1.3). Catalysed by aconitate hydratase A / 2-methylisocitrate dehydratase: citB2. Alternatively: Citrate <=> Isocitrate (R01324, EC 4.2.1.3). Catalysed by aconitate hydratase A / 2-methylisocitrate dehydratase: citB2.
(3) Isocitrate => 2-Oxoglutarate. Isocitrate + NADP+ <=> Oxalosuccinate + NADPH + H+ (R01899, EC 1.1.1.42). Catalysed by isocitrate dehydrogenase: icd (HVO_2588). Then: Oxalosuccinate <=> 2-Oxoglutarate + CO2 (R00268, EC 1.1.1.42). Catalysed by isocitrate dehydrogenase: icd. Alternatively: Isocitrate + NADP+ <=> 2-Oxoglutarate + CO2 + NADPH + H+ (R00267, EC 1.1.1.42). Catalysed by isocitrate dehydrogenase: icd.

## Ornithine biosynthesis, mediated by LysW, glutamate => ornithine (module M00763, complete in this genome)
(1) L-Glutamate => LysW-L-glutamate. L-Glutamate + alpha-Aminoadipate carrier protein LysW + ATP <=> LysW-L-glutamate + ADP + Orthophosphate (R10929, EC 6.3.2.60). Catalysed by glutamate---[amino group carrier protein] ligase: argX (HVO_0046).
(2) LysW-L-glutamate => LysW-L-glutamyl 5-phosphate. LysW-L-glutamate + ATP <=> LysW-L-glutamyl 5-phosphate + ADP (R10930, EC 2.7.2.19). Catalysed by [amino group carrier protein]-L-2-aminoadipate/L-glutamate 6-kinase: argB (HVO_0044).
(3) LysW-L-glutamyl 5-phosphate => LysW-L-glutamate 5-semialdehyde. LysW-L-glutamyl 5-phosphate + NADPH + H+ <=> LysW-L-glutamate 5-semialdehyde + NADP+ + Orthophosphate (R10931, EC 1.2.1.106). Catalysed by [amino group carrier protein]-6-phospho-L-2-aminoadipate/5-phospho-L-glutamate reductase: argC (HVO_0045).
(4) LysW-L-glutamate 5-semialdehyde => LysW-L-ornithine. LysW-L-glutamate 5-semialdehyde + L-Glutamate <=> LysW-L-ornithine + 2-Oxoglutarate (R10932, EC 2.6.1.-). Catalysed by [amino-group carrier protein]-gamma-(L-lysyl/L-ornithyl)-L-glutamate aminotransferase: argD (HVO_0043).
(5) LysW-L-ornithine => L-Ornithine. LysW-L-ornithine + H2O <=> L-Ornithine + alpha-Aminoadipate carrier protein LysW (R10933, EC 3.5.1.132). Catalysed by [amino group carrier protein]-lysine/ornithine hydrolase: argE (HVO_0042).

## Isoleucine biosynthesis, pyruvate => 2-oxobutanoate (module M00535, complete in this genome)
(1) Pyruvate => (R)-2-Methylmalate. Acetyl-CoA + Pyruvate + H2O <=> (R)-2-Methylmalate + CoA (R07399, EC 2.3.3.21). Catalysed by (R)-citramalate synthase: leuA1 (HVO_0644).
(2) (R)-2-Methylmalate => 2-Methylmaleate. (R)-2-Methylmalate <=> 2-Methylmaleate + H2O (R03896, EC 4.2.1.35). Catalysed by 3-isopropylmalate/(R)-2-methylmalate dehydratase large subunit: leuC1 (HVO_1504), leuC2 (HVO_A0567); 3-isopropylmalate/(R)-2-methylmalate dehydratase small subunit: leuD1 (HVO_1503), leuD2 (HVO_A0566).
(3) 2-Methylmaleate => D-erythro-3-Methylmalate. 2-Methylmaleate + H2O <=> D-erythro-3-Methylmalate (R03898, EC 4.2.1.35). Catalysed by 3-isopropylmalate/(R)-2-methylmalate dehydratase large subunit: leuC1, leuC2; 3-isopropylmalate/(R)-2-methylmalate dehydratase small subunit: leuD1, leuD2.
(4) D-erythro-3-Methylmalate => 2-Oxobutanoate. 2-Oxobutanoate + CO2 + NADH + H+ <=> D-erythro-3-Methylmalate + NAD+ (R00994, EC 1.1.1.85). Catalysed by 3-isopropylmalate dehydrogenase: leuB (HVO_1502).

## Leucine biosynthesis, 2-oxoisovalerate => 2-oxoisocaproate (module M00432, complete in this genome)
(1) 3-Methyl-2-oxobutanoic acid + Acetyl-CoA => alpha-Isopropylmalate. alpha-Isopropylmalate + CoA <=> Acetyl-CoA + 3-Methyl-2-oxobutanoic acid + H2O (R01213, EC 2.3.3.13). Catalysed by 2-isopropylmalate synthase: leuA2 (HVO_1510).
(2) alpha-Isopropylmalate => (2R,3S)-3-Isopropylmalate. alpha-Isopropylmalate <=> 2-Isopropylmaleate + H2O (R03968, EC 4.2.1.33). Catalysed by 3-isopropylmalate/(R)-2-methylmalate dehydratase large subunit: leuC1, leuC2; 3-isopropylmalate/(R)-2-methylmalate dehydratase small subunit: leuD1, leuD2. Then: (2R,3S)-3-Isopropylmalate <=> 2-Isopropylmaleate + H2O (R04001, EC 4.2.1.33). Catalysed by 3-isopropylmalate/(R)-2-methylmalate dehydratase large subunit: leuC1, leuC2; 3-isopropylmalate/(R)-2-methylmalate dehydratase small subunit: leuD1, leuD2.
(3) (2R,3S)-3-Isopropylmalate => 4-Methyl-2-oxopentanoate. (2R,3S)-3-Isopropylmalate + NAD+ <=> (2S)-2-Isopropyl-3-oxosuccinate + NADH + H+ (R04426, EC 1.1.1.85). Catalysed by 3-isopropylmalate dehydrogenase: leuB. Then: 4-Methyl-2-oxopentanoate + CO2 <=> (2S)-2-Isopropyl-3-oxosuccinate (R01652). Non-enzymatic.

## Lysine biosynthesis, mediated by LysW, 2-aminoadipate => lysine (module M00031, partly present)
(1) L-2-Aminoadipate => LysW-gamma-L-alpha-aminoadipate. Reaction R09775. No gene is listed for this step.
(2) LysW-gamma-L-alpha-aminoadipate => LysW-gamma-L-alpha-aminoadipyl 6-phosphate. LysW-gamma-L-alpha-aminoadipate + ATP <=> LysW-gamma-L-alpha-aminoadipyl 6-phosphate + ADP (R09776, EC 2.7.2.17). Catalysed by [amino group carrier protein]-L-2-aminoadipate/L-glutamate 6-kinase: argB.
(3) LysW-gamma-L-alpha-aminoadipyl 6-phosphate => LysW-gamma-L-alpha-aminoadipate 6-semialdehyde. LysW-gamma-L-alpha-aminoadipyl 6-phosphate + NADPH + H+ <=> LysW-gamma-L-alpha-aminoadipate 6-semialdehyde + NADP+ + Orthophosphate (R09777, EC 1.2.1.103). Catalysed by [amino group carrier protein]-6-phospho-L-2-aminoadipate/5-phospho-L-glutamate reductase: argC.
(4) LysW-gamma-L-alpha-aminoadipate 6-semialdehyde => LysW-gamma-L-lysine. LysW-gamma-L-alpha-aminoadipate 6-semialdehyde + L-Glutamate <=> LysW-gamma-L-lysine + 2-Oxoglutarate (R09778, EC 2.6.1.118). Catalysed by [amino-group carrier protein]-gamma-(L-lysyl/L-ornithyl)-L-glutamate aminotransferase: argD.
(5) LysW-gamma-L-lysine => L-Lysine. LysW-gamma-L-lysine + H2O <=> L-Lysine + alpha-Aminoadipate carrier protein LysW (R09779, EC 3.5.1.130). Catalysed by [amino group carrier protein]-lysine/ornithine hydrolase: argE.

## Ectoine biosynthesis, aspartate => ectoine (module M00033, partly present)
(1) L-Aspartate => 4-Phospho-L-aspartate. ATP + L-Aspartate <=> ADP + 4-Phospho-L-aspartate (R00480, EC 2.7.2.4). Catalysed by aspartate kinase: lysC (HVO_0008).
(2) 4-Phospho-L-aspartate => L-Aspartate 4-semialdehyde. L-Aspartate 4-semialdehyde + Orthophosphate + NADP+ <=> 4-Phospho-L-aspartate + NADPH + H+ (R02291, EC 1.2.1.11). Catalysed by aspartate-semialdehyde dehydrogenase: asd (HVO_2487).
(3) L-Aspartate 4-semialdehyde => L-2,4-Diaminobutanoate. L-Glutamate + L-Aspartate 4-semialdehyde <=> 2-Oxoglutarate + L-2,4-Diaminobutanoate (R06977, EC 2.6.1.76). Catalysed by diaminobutyrate-2-oxoglutarate transaminase: dat (HVO_B0046), HVO_B0257.
(4) L-2,4-Diaminobutanoate => N(gamma)-Acetyldiaminobutyrate. Reaction R06978. No gene is listed for this step.
(5) N(gamma)-Acetyldiaminobutyrate => Ectoine. Reaction R06979. No gene is listed for this step.

## Further reactions
* N-Acetylornithine => L-Ornithine. N-Acetylornithine + H2O <=> Acetate + L-Ornithine (R00669, EC 3.5.1.16). Catalysed by acetylornithine deacetylase: HVO_0419.
* Links 2-Oxoglutarate + L-Phenylalanine and L-Glutamate + Phenylpyruvate. L-Phenylalanine + 2-Oxoglutarate <=> Phenylpyruvate + L-Glutamate (R00694, EC 2.6.1.1). Catalysed by aspartate aminotransferase: aspC3 (HVO_0973), aspC1 (HVO_1604).
* Links 2-Oxoglutarate + L-Tyrosine and L-Glutamate + 3-(4-Hydroxyphenyl)pyruvate. L-Tyrosine + 2-Oxoglutarate <=> 3-(4-Hydroxyphenyl)pyruvate + L-Glutamate (R00734, EC 2.6.1.1). Catalysed by aspartate aminotransferase: aspC3, aspC1.
* 2-Oxoglutarate => Succinyl-CoA. 2 Reduced ferredoxin + Succinyl-CoA + CO2 + 2 H+ <=> 2 Oxidized ferredoxin + 2-Oxoglutarate + CoA (R01197, EC 1.2.7.11, 1.2.7.3). Catalysed by 2-oxoglutarate/2-oxoacid ferredoxin oxidoreductase subunit alpha: korA (HVO_0888); 2-oxoglutarate/2-oxoacid ferredoxin oxidoreductase subunit beta: korB (HVO_0887).
* 2-Oxoglutarate => Succinyl-CoA. 2-Oxoglutarate + CoA + NAD+ <=> Succinyl-CoA + CO2 + NADH + H+ (R08549, EC 1.2.1.105). Catalysed by dihydrolipoyl dehydrogenase: lpdA (HVO_2961).
* 2-Oxoadipate => Glutaryl-CoA. 2-Oxoadipate + CoA + NAD+ <=> Glutaryl-CoA + CO2 + NADH + H+ (R01933, EC 1.2.1.-). Catalysed by dihydrolipoyl dehydrogenase: lpdA.
* Pyruvate => Acetyl-CoA. Pyruvate + CoA + NAD+ <=> Acetyl-CoA + CO2 + NADH + H+ (R00209, EC 1.2.1.104). Catalysed by pyruvate dehydrogenase E1 component subunit alpha: oadhA4 (HVO_2209), oadhA1 (HVO_2958); pyruvate dehydrogenase E1 component subunit beta: oadhB1 (HVO_2959); dihydrolipoyl dehydrogenase: lpdA; pyruvate dehydrogenase E2 component (dihydrolipoyllysine-residue acetyltransferase): dsa1 (HVO_2960).
* Pyruvate => Acetyl-CoA. 2 Reduced ferredoxin + Acetyl-CoA + CO2 + 2 H+ <=> 2 Oxidized ferredoxin + Pyruvate + CoA (R01196, EC 1.2.7.1, 1.2.7.11). Catalysed by pyruvate ferredoxin oxidoreductase alpha subunit: porA (HVO_1305); pyruvate ferredoxin oxidoreductase beta subunit: porB (HVO_1304); 2-oxoglutarate/2-oxoacid ferredoxin oxidoreductase subunit alpha: korA; 2-oxoglutarate/2-oxoacid ferredoxin oxidoreductase subunit beta: korB.
* 3-Methyl-2-oxobutanoic acid => 2-Methylpropanoyl-CoA. 3-Methyl-2-oxobutanoic acid + CoA + NAD+ <=> 2-Methylpropanoyl-CoA + CO2 + NADH + H+ (R01210, EC 1.2.1.25). Catalysed by dihydrolipoyl dehydrogenase: lpdA.
* 2-Oxobutanoate => Propanoyl-CoA. 2 Oxidized ferredoxin + 2-Oxobutanoate + CoA <=> 2 Reduced ferredoxin + Propanoyl-CoA + CO2 + 2 H+ (R01199, EC 1.2.7.1). Catalysed by pyruvate ferredoxin oxidoreductase alpha subunit: porA; pyruvate ferredoxin oxidoreductase beta subunit: porB.
* 2-Oxobutanoate <=> (S)-2-Aminobutanoate. (S)-2-Aminobutanoate + 2-Oxoglutarate <=> 2-Oxobutanoate + L-Glutamate (R10991, EC 2.6.1.42). Catalysed by branched-chain amino acid aminotransferase: ilvE, pabC.
* (S)-3-Methyl-2-oxopentanoic acid => (S)-2-Methylbutanoyl-CoA. (S)-3-Methyl-2-oxopentanoic acid + CoA + NAD+ <=> (S)-2-Methylbutanoyl-CoA + CO2 + NADH + H+ (R03171, EC 1.2.1.25). Catalysed by dihydrolipoyl dehydrogenase: lpdA.
* Oxaloacetate <=> L-Aspartate. L-Aspartate + 2-Oxoglutarate <=> Oxaloacetate + L-Glutamate (R00355, EC 2.6.1.1). Catalysed by aspartate aminotransferase: aspC3, aspC1.
* alpha-Isopropylmalate => (2R,3S)-3-Isopropylmalate. (2R,3S)-3-Isopropylmalate <=> alpha-Isopropylmalate (R10170, EC 4.2.1.33). Catalysed by 3-isopropylmalate/(R)-2-methylmalate dehydratase large subunit: leuC1, leuC2; 3-isopropylmalate/(R)-2-methylmalate dehydratase small subunit: leuD1, leuD2.
* (2R,3S)-3-Isopropylmalate => 4-Methyl-2-oxopentanoate. (2R,3S)-3-Isopropylmalate + NAD+ <=> 4-Methyl-2-oxopentanoate + CO2 + NADH + H+ (R10052, EC 1.1.1.85). Catalysed by 3-isopropylmalate dehydrogenase: leuB.
* 4-Methyl-2-oxopentanoate <=> L-Leucine. L-Leucine + 2-Oxoglutarate <=> 4-Methyl-2-oxopentanoate + L-Glutamate (R01090, EC 2.6.1.42). Catalysed by branched-chain amino acid aminotransferase: ilvE, pabC.
* 4-Methyl-2-oxopentanoate => 3-Methylbutanoyl-CoA. 4-Methyl-2-oxopentanoate + CoA + NAD+ <=> 3-Methylbutanoyl-CoA + CO2 + NADH + H+ (R01651, EC 1.2.1.25). Catalysed by dihydrolipoyl dehydrogenase: lpdA.
* L-Alanine <=> Pyruvate. L-Alanine + Glyoxylate <=> Pyruvate + Glycine (R00369, EC 2.6.1.44). Catalysed by alanine-glyoxylate transaminase / serine-glyoxylate transaminase / serine-pyruvate transaminase: HVO_2671.
* 2-(2'-Methylthio)ethylmalic acid <=> 3-(2'-Methylthio)ethylmalic acid (R08620, EC 4.2.1.170). Catalysed by 3-isopropylmalate/(R)-2-methylmalate dehydratase large subunit: leuC1, leuC2.
* Links 2-Oxo-5-methylthiopentanoic acid and Homomethionine. 2-Oxo-5-methylthiopentanoic acid + L-Amino acid <=> Homomethionine + 2-Oxo acid (R08622, EC 2.6.1.-). Catalysed by branched-chain amino acid aminotransferase: ilvE, pabC.
* 2-(3'-Methylthio)propylmalic acid <=> 3-(3'-Methylthio)propylmalic acid (R08624, EC 4.2.1.170). Catalysed by 3-isopropylmalate/(R)-2-methylmalate dehydratase large subunit: leuC1, leuC2.
* Links 2-Oxo-6-methylthiohexanoic acid and Dihomomethionine. 2-Oxo-6-methylthiohexanoic acid + L-Amino acid <=> Dihomomethionine + 2-Oxo acid (R08626, EC 2.6.1.-). Catalysed by branched-chain amino acid aminotransferase: ilvE, pabC.
* 2-(4'-Methylthio)butylmalic acid <=> 3-(4'-Methylthio)butylmalic acid (R08628, EC 4.2.1.170). Catalysed by 3-isopropylmalate/(R)-2-methylmalate dehydratase large subunit: leuC1, leuC2.
* 2-(5'-Methylthio)pentylmalic acid <=> 3-(5'-Methylthio)pentylmalic acid (R08634, EC 4.2.1.170). Catalysed by 3-isopropylmalate/(R)-2-methylmalate dehydratase large subunit: leuC1, leuC2.
* 2-(6'-Methylthio)hexylmalic acid <=> 3-(6'-Methylthio)hexylmalic acid (R08641, EC 4.2.1.170). Catalysed by 3-isopropylmalate/(R)-2-methylmalate dehydratase large subunit: leuC1, leuC2.
* 2-(7'-Methylthio)heptylmalic acid <=> 3-(7'-Methylthio)heptylmalic acid (R08645, EC 4.2.1.170). Catalysed by 3-isopropylmalate/(R)-2-methylmalate dehydratase large subunit: leuC1, leuC2.

## Modules complete in this genome
* Valine/isoleucine biosynthesis, pyruvate => valine / 2-oxobutanoate => isoleucine (M00019)
* Citrate cycle, first carbon oxidation, oxaloacetate => 2-oxoglutarate (M00010)
* Citrate cycle, second carbon oxidation, 2-oxoglutarate => oxaloacetate (M00011)
* Ornithine biosynthesis, mediated by LysW, glutamate => ornithine (M00763)
* Isoleucine biosynthesis, pyruvate => 2-oxobutanoate (M00535)
* Leucine biosynthesis, 2-oxoisovalerate => 2-oxoisocaproate (M00432)
* Pyruvate oxidation, pyruvate => acetyl-CoA (M00307)
